Nitrogen metabolism in Methylocystis parvus
Subsystem of Methylocystis_parvus (xinlia/BuildGEM), a genome-scale metabolic model of Methylocystis parvus. It holds 5 reactions and 6 genes.
The model file names no subsystems; reactions are grouped by the subsystem or pathway that their identifiers have in BiGG, VMH, KEGG or MetaCyc, so a group may be only a fragment of its pathway.

reaction | equation | compartment | EC | gene rule | PMID
rxn00102_c0: carbonate hydro lyase carbon dioxide forming | H+ + H2CO3 <-> H2O + CO2 | cytosol_0 | 4.2.1.1 | - | -
rxn00568_c0: ammonium-hydroxide:NADP+ oxidoreductase | 3 NADH + 5 H+ + Nitrite -> 2 H2O + 3 NAD + NH3 | cytosol_0 | 1.6.6.-, 1.7.1.15, 1.7.1.4 | 6666666.378008.peg.4531 | -
rxn05893_c0: Ammonia:ferredoxin oxidoreductase | 2 H2O + NH3 + 6 Oxidizedferredoxin <-> 8 H+ + Nitrite + 6 Reducedferredoxin | cytosol_0 | 1.7.7.1 | 6666666.378008.peg.4532 | -
rxn00569_c0: Nitrite reductase NADPH | 3 NADPH + 5 H+ + Nitrite -> 2 H2O + 3 NADP + NH3 | cytosol_0 | 1.7.1.4 | - | -
rxn06874_c0: reduced ferredoxin:dinitrogen oxidoreductase (ATP-hydrolysing) | 16 H2O + 16 ATP + N2 + 8 Reducedferredoxin <-> 16 ADP + 16 Phosphate + 2 NH3 + 6 H+ + 8 Oxidizedferredoxin + H2 | cytosol_0 | 1.18.6.1 | 6666666.378008.peg.1922 or 6666666.378008.peg.1706 or 6666666.378008.peg.1922 or 6666666.378008.peg.1706 or 6666666.378008.peg.1923 or 6666666.378008.peg.1924 | -